Path2Models BMID000000140510: genome-scale metabolic model of Sulfobacillus acidophilus (strain TPY)
Generated automatically from KEGG and MetaCyc with the SuBliMinaL Toolbox for the Path2Models project (PMID 24180668). The file also holds 1905 placeholder transport steps without genes, one for each metabolite, which are not listed.

The model has 1916 reactions, 3745 metabolites and 1514 genes. Metabolites by compartment: intracellular 1856, extracellular 1856, biomass 33.
The model assigns no subsystems; reactions are grouped by the KEGG pathway of their KEGG reaction, so a group may be only a fragment of its pathway. Arrows are two-way because the pipeline did not curate directions.

Subsystems (reactions, genes):
- Reactions with no subsystem: 736, 556
- Purine metabolism: 87, 113
- Pyrimidine metabolism: 63, 70
- Arginine and proline metabolism: 49, 85
- Cysteine and methionine metabolism: 48, 67
- Porphyrin and chlorophyll metabolism: 45, 56
- Glycolysis / Gluconeogenesis: 44, 69
- Pyruvate metabolism: 42, 69
- Glycine, serine and threonine metabolism: 39, 62
- Glyoxylate and dicarboxylate metabolism: 39, 77
- Fatty acid biosynthesis: 38, 15
- Amino sugar and nucleotide sugar metabolism: 36, 49
- Methane metabolism: 35, 83
- Carbon fixation pathways in prokaryotes: 34, 75
- Phenylalanine, tyrosine and tryptophan biosynthesis: 31, 40
- Alanine, aspartate and glutamate metabolism: 30, 60
- Valine, leucine and isoleucine degradation: 29, 44
- Butanoate metabolism: 28, 45
- Aminoacyl-tRNA biosynthesis: 27, 53
- Pentose phosphate pathway: 26, 43
- Citrate cycle (TCA cycle): 26, 36
- Carbon fixation in photosynthetic organisms: 24, 45
- Galactose metabolism: 24, 18
- Terpenoid backbone biosynthesis: 24, 26
- Pantothenate and CoA biosynthesis: 24, 45
- Valine, leucine and isoleucine biosynthesis: 24, 29
- Nicotinate and nicotinamide metabolism: 24, 23
- One carbon pool by folate: 23, 24
- Phenylalanine metabolism: 23, 38
- Fructose and mannose metabolism: 20, 27
- Fatty acid degradation: 19, 29
- Benzoate degradation: 19, 42
- Folate biosynthesis: 19, 19
- Histidine metabolism: 18, 30
- Tyrosine metabolism: 18, 17
- Propanoate metabolism: 17, 25
- Tryptophan metabolism: 17, 29
- Ubiquinone and other terpenoid-quinone biosynthesis: 17, 17
- Glycerophospholipid metabolism: 17, 18
- Starch and sucrose metabolism: 16, 17
- Nitrogen metabolism: 16, 35
- Lysine biosynthesis: 16, 31
- Peptidoglycan biosynthesis: 15, 26
- beta-Alanine metabolism: 14, 23
- Glycerolipid metabolism: 14, 23
- Glutathione metabolism: 13, 14
- Fatty acid elongation: 13, 15
- Sulfur metabolism: 13, 16
- Biotin metabolism: 13, 14
- Pentose and glucuronate interconversions: 12, 19
- Thiamine metabolism: 12, 12
- Cyanoamino acid metabolism: 11, 21
- Xylene degradation: 11, 15
- Chlorocyclohexane and chlorobenzene degradation: 11, 12
- Selenocompound metabolism: 11, 18
- Riboflavin metabolism: 10, 10
- Inositol phosphate metabolism: 9, 9
- Lysine degradation: 9, 22
- Dioxin degradation: 9, 12
- Chloroalkane and chloroalkene degradation: 9, 8
- alpha-Linolenic acid metabolism: 9, 14
- Toluene degradation: 9, 19
- Biosynthesis of unsaturated fatty acids: 8, 10
- Streptomycin biosynthesis: 7, 12
- Aminobenzoate degradation: 6, 17
- D-Glutamine and D-glutamate metabolism: 6, 25
- Lipoic acid metabolism: 6, 4
- Steroid degradation: 6, 1
- Ascorbate and aldarate metabolism: 5, 5
- Taurine and hypotaurine metabolism: 5, 11
- C5-Branched dibasic acid metabolism: 5, 8
- Tropane, piperidine and pyridine alkaloid biosynthesis: 5, 5
- Styrene degradation: 5, 12
- Atrazine degradation: 4, 9
- Glucosinolate biosynthesis: 4, 9
- Geraniol degradation: 4, 4
- Polyketide sugar unit biosynthesis: 4, 8
- Caffeine metabolism: 4, 0
- Biosynthesis of siderophore group nonribosomal peptides: 3, 4
- D-Arginine and D-ornithine metabolism: 3, 1
- D-Alanine metabolism: 3, 6
- Limonene and pinene degradation: 3, 3
- Retinol metabolism: 3, 2
- Synthesis and degradation of ketone bodies: 2, 6
- Novobiocin biosynthesis: 2, 4
- Isoquinoline alkaloid biosynthesis: 2, 2
- Caprolactam degradation: 2, 9
- Fluorobenzoate degradation: 2, 1
- Lipopolysaccharide biosynthesis: 2, 1
- Naphthalene degradation: 2, 1
- Ethylbenzene degradation: 2, 2
- Vitamin B6 metabolism: 2, 3
- Ether lipid metabolism: 2, 1
- Arachidonic acid metabolism: 2, 3
- Phenylpropanoid biosynthesis: 2, 3
- Benzoxazinoid biosynthesis: 1, 3
- Butirosin and neomycin biosynthesis: 1, 2
- Biosynthesis of vancomycin group antibiotics: 1, 2
- Tetracycline biosynthesis: 1, 2
- Aflatoxin biosynthesis: 1, 2
- Nitrotoluene degradation: 1, 11
- Zeatin biosynthesis: 1, 1
- N-Glycan biosynthesis: 1, 1
- Phosphonate and phosphinate metabolism: 1, 1
- Penicillin and cephalosporin biosynthesis: 1, 1
- Biosynthesis of ansamycins: 1, 2
- Sesquiterpenoid and triterpenoid biosynthesis: 1, 0
- Insect hormone biosynthesis: 1, 0
- Linoleic acid metabolism: 1, 2

Biomass reaction BIOMASS_REACTION: glycine + L-tyrosine zwitterion + L-aspartate(1-) + L-lysinium(1+) + L-threonine zwitterion + L-isoleucine zwitterion + L-leucine zwitterion + L-valine zwitterion + L-argininium(1+) + L-asparagine zwitterion + glutamate(1-) + L-glutamine zwitterion + L-proline + L-histidine zwitterion + L-alanine zwitterion + L-serine + L-cysteine zwitterion + L-methionine zwitterion + L-phenylalanine + L-tryptophan zwitterion + AMP + GMP(3-) + CMP + UMP(2-) + dAMP + dGMP(2-) + dCMP(2-) + dTMP + glycogen + ATP => ADP + phosphate + biomass